Pathway: Pyruvate metabolism - Pseudomonas putida GB-1
KEGG pathway ppg00620
Organism: Pseudomonas putida GB-1 (Prokaryotes > Bacteria > other Gammaproteobacteria > Pseudomonas)
The steps and any description are KEGG's general ones. This genome's genes are matched to them by orthology.
Class: Metabolism > Carbohydrate metabolism

Pyruvate oxidation, pyruvate => acetyl-CoA (module M00307, complete in this genome):
1. Pyruvate + Thiamin diphosphate => 2-(alpha-Hydroxyethyl)thiamine diphosphate. Pyruvate + Thiamin diphosphate <=> 2-(alpha-Hydroxyethyl)thiamine diphosphate + CO2 (R00014, EC 1.2.4.1). Catalysed by pyruvate dehydrogenase E1 component: PputGB1_0367.
2. 2-(alpha-Hydroxyethyl)thiamine diphosphate + Enzyme N6-(lipoyl)lysine <=> [Dihydrolipoyllysine-residue acetyltransferase] S-acetyldihydrolipoyllysine + Thiamin diphosphate (R03270, EC 1.2.4.1). Catalysed by pyruvate dehydrogenase E1 component: PputGB1_0367.
3. [Dihydrolipoyllysine-residue acetyltransferase] S-acetyldihydrolipoyllysine <=> Acetyl-CoA + Enzyme N6-(dihydrolipoyl)lysine. Acetyl-CoA + Enzyme N6-(dihydrolipoyl)lysine <=> CoA + [Dihydrolipoyllysine-residue acetyltransferase] S-acetyldihydrolipoyllysine (R02569, EC 2.3.1.12). Catalysed by pyruvate dehydrogenase E2 component (dihydrolipoyllysine-residue acetyltransferase): PputGB1_0366, PputGB1_0598.
- Alternative to steps 1-3: Pyruvate => Acetyl-CoA. Pyruvate + CoA + NAD+ <=> Acetyl-CoA + CO2 + NADH + H+ (R00209, EC 1.2.1.104). Catalysed by pyruvate dehydrogenase E1 component: PputGB1_0367; dihydrolipoyl dehydrogenase: PputGB1_3758, PputGB1_3965, PputGB1_5416; pyruvate dehydrogenase E2 component (dihydrolipoyllysine-residue acetyltransferase): PputGB1_0366, PputGB1_0598.
4. Enzyme N6-(dihydrolipoyl)lysine <=> Enzyme N6-(lipoyl)lysine. Enzyme N6-(dihydrolipoyl)lysine + NAD+ <=> Enzyme N6-(lipoyl)lysine + NADH + H+ (R07618, EC 1.8.1.4). Catalysed by dihydrolipoyl dehydrogenase: PputGB1_3758, PputGB1_3965, PputGB1_5416.

CAM (Crassulacean acid metabolism), dark (module M00168, complete in this genome):
1. Phosphoenolpyruvate + CO2 => Oxaloacetate. Orthophosphate + Oxaloacetate <=> H2O + Phosphoenolpyruvate + CO2 (R00345, EC 4.1.1.31). Catalysed by phosphoenolpyruvate carboxylase: PputGB1_1110.
2. Oxaloacetate <=> (S)-Malate. (S)-Malate + NAD+ <=> Oxaloacetate + NADH + H+ (R00342, EC 1.1.1.37). Catalysed by malate dehydrogenase: PputGB1_0697.

Further reactions:
- (S)-Malate <=> Pyruvate + CO2. (S)-Malate + NADP+ <=> Pyruvate + CO2 + NADPH + H+ (R00216, EC 1.1.1.40). Catalysed by malate dehydrogenase (oxaloacetate-decarboxylating)(NADP+): PputGB1_1765, PputGB1_5135.
- Acetyl-CoA <=> Acetyl phosphate. Acetyl-CoA + Orthophosphate <=> CoA + Acetyl phosphate (R00230, EC 2.3.1.8). Catalysed by phosphate acetyltransferase: PputGB1_0813.
- Pyruvate <=> Phosphoenolpyruvate. ATP + Pyruvate + H2O <=> AMP + Phosphoenolpyruvate + Orthophosphate (R00199, EC 2.7.9.2). Catalysed by pyruvate, water dikinase: PputGB1_1593.
- Phosphoenolpyruvate => Pyruvate. ATP + Pyruvate <=> ADP + Phosphoenolpyruvate (R00200, EC 2.7.1.40). Catalysed by pyruvate kinase: PputGB1_3866, PputGB1_4452.
- Acetate <=> Acetyl adenylate. ATP + Acetate <=> Diphosphate + Acetyl adenylate (R00316, EC 6.2.1.1). Catalysed by acetyl-CoA synthetase: PputGB1_1839, PputGB1_3992, PputGB1_4701.
- Acetyl adenylate <=> Acetyl-CoA. Acetyl adenylate + CoA <=> AMP + Acetyl-CoA (R00236, EC 6.2.1.1). Catalysed by acetyl-CoA synthetase: PputGB1_1839, PputGB1_3992, PputGB1_4701.
- Acetyl-CoA => Acetoacetyl-CoA. 2 Acetyl-CoA <=> CoA + Acetoacetyl-CoA (R00238, EC 2.3.1.9). Catalysed by acetyl-CoA C-acetyltransferase: PputGB1_0627, PputGB1_1841, PputGB1_2149, PputGB1_4629.
- Acetyl-CoA => (S)-Malate. (S)-Malate + CoA <=> Acetyl-CoA + H2O + Glyoxylate (R00472, EC 2.3.3.9). Catalysed by malate synthase: PputGB1_0384.
- Pyruvate => Oxaloacetate. ATP + Pyruvate + HCO3- <=> ADP + Orthophosphate + Oxaloacetate (R00344, EC 6.4.1.1). Catalysed by pyruvate carboxylase subunit A: PputGB1_5396; pyruvate carboxylase subunit B: PputGB1_5395.
- Oxaloacetate => Pyruvate. Oxaloacetate <=> Pyruvate + CO2 (R00217, EC 4.1.1.112). Catalysed by oxaloacetate decarboxylase: PputGB1_4424.
- Pyruvate => Acetate. Pyruvate + Ubiquinone + H2O <=> Acetate + Ubiquinol + CO2 (R03145, EC 1.2.5.1). Catalysed by pyruvate dehydrogenase (quinone): PputGB1_2966.
- Acetate <=> Acetyl-CoA. Succinyl-CoA + Acetate <=> Acetyl-CoA + Succinate (R10343, EC 2.8.3.18). Catalysed by succinyl-CoA:acetate CoA-transferase: PputGB1_0170.
- Acetyl-CoA => Malonyl-CoA. ATP + Acetyl-CoA + HCO3- <=> ADP + Orthophosphate + Malonyl-CoA (R00742, EC 6.4.1.2). Catalysed by acetyl-CoA carboxylase, biotin carboxylase subunit: PputGB1_0603; acetyl-CoA carboxylase carboxyl transferase subunit alpha: PputGB1_1162; acetyl-CoA carboxylase carboxyl transferase subunit beta: PputGB1_1530; acetyl-CoA carboxylase biotin carboxyl carrier protein: PputGB1_0604.
- Acetyl-CoA => alpha-Isopropylmalate. alpha-Isopropylmalate + CoA <=> Acetyl-CoA + 3-Methyl-2-oxobutanoic acid + H2O (R01213, EC 2.3.3.13). Catalysed by 2-isopropylmalate synthase: PputGB1_1023.
- (R)-Lactate => Pyruvate. (R)-Lactate + Acceptor <=> Pyruvate + Reduced acceptor (R00297, EC 1.1.99.6). Catalysed by D-lactate dehydrogenase: PputGB1_4738.
- (R)-Lactate <=> Pyruvate. (R)-Lactate + NAD+ <=> Pyruvate + NADH + H+ (R00704, EC 1.1.1.28). Catalysed by D-lactate dehydrogenase: PputGB1_1251.
- Oxaloacetate <=> Phosphoenolpyruvate. ATP + Oxaloacetate <=> ADP + Phosphoenolpyruvate + CO2 (R00341, EC 4.1.1.49). Catalysed by phosphoenolpyruvate carboxykinase (ATP): PputGB1_0278.
- Phosphoenolpyruvate => Pyruvate. Nucleoside triphosphate + Pyruvate <=> NDP + Phosphoenolpyruvate (R02320, EC 2.7.1.40). Catalysed by pyruvate kinase: PputGB1_3866, PputGB1_4452.
- (S)-Malate <=> Fumarate. (S)-Malate <=> Fumarate + H2O (R01082, EC 4.2.1.2). Catalysed by fumarate hydratase, class I: PputGB1_4454; fumarate hydratase, class II: PputGB1_0951, PputGB1_1346.
- (S)-Malate <=> Oxaloacetate. (S)-Malate + FAD <=> Oxaloacetate + FADH2 (R01257, EC 1.1.5.4). Catalysed by malate dehydrogenase (quinone): PputGB1_0792, PputGB1_1661, PputGB1_2851, PputGB1_4141.
- (S)-Lactate => Pyruvate. (S)-Lactate + 2 Ferricytochrome c <=> Pyruvate + 2 Ferrocytochrome c + 2 H+ (R00196, EC 1.1.2.3). Catalysed by L-lactate dehydrogenase (cytochrome): PputGB1_4737.
- Ethanol <=> Acetaldehyde. Ethanol + NADP+ <=> Acetaldehyde + NADPH + H+ (R00746, EC 1.1.1.2). Catalysed by alcohol dehydrogenase (NADP+): PputGB1_2071.
- Acetaldehyde <=> Acetate. Acetaldehyde + NAD+ + H2O <=> Acetate + NADH + H+ (R00710, EC 1.2.1.3). Catalysed by aldehyde dehydrogenase (NAD+): PputGB1_2186.
- Acetaldehyde <=> Acetate. Acetaldehyde + NADP+ + H2O <=> Acetate + NADPH + H+ (R00711, EC 1.2.1.-). Catalysed by aldehyde dehydrogenase: PputGB1_0590, PputGB1_3123.
- Ethanol <=> Acetaldehyde. Ethanol + NAD+ <=> Acetaldehyde + NADH + H+ (R00754, EC 1.1.1.1). Catalysed by S-(hydroxymethyl)glutathione dehydrogenase / alcohol dehydrogenase: PputGB1_1170; alcohol dehydrogenase, propanol-preferring: PputGB1_3554.
- (R)-S-Lactoylglutathione => (R)-Lactate. (R)-S-Lactoylglutathione + H2O <=> Glutathione + (R)-Lactate (R01736, EC 3.1.2.6). Catalysed by hydroxyacylglutathione hydrolase: PputGB1_0811, PputGB1_3716.
- (R)-S-Lactoylglutathione <=> Methylglyoxal. (R)-S-Lactoylglutathione <=> Glutathione + Methylglyoxal (R02530, EC 4.4.1.5). Catalysed by lactoylglutathione lyase: PputGB1_2137.
- Ethanol <=> Acetaldehyde. Ethanol + 2 Ferricytochrome c <=> 2 Ferrocytochrome c + Acetaldehyde + 2 H+ (R05198, EC 1.1.2.8). Catalysed by alcohol dehydrogenase (cytochrome c): PputGB1_3124, PputGB1_3129.
- Ethanol => Acetaldehyde. Ethanol + Ubiquinone <=> Acetaldehyde + Ubiquinol (R09479, EC 1.1.5.5). Catalysed by alcohol dehydrogenase (quinone), cytochrome c subunit: PputGB1_2294, PputGB1_2563.

Other genes on the map:
- PputGB1_4585: D-isomer specific 2-hydroxyacid dehydrogenase NAD-binding [K00090; EC 1.1.1.79, 1.1.1.81, 1.1.1.215]

Compounds on the reference map, across all species:
Pyruvate; Acetyl-CoA; Acetate; Oxaloacetate; Succinate; Formate; Thiamin diphosphate; Phosphoenolpyruvate; Malonyl-CoA; Acetaldehyde; Fumarate; (S)-Malate; (S)-Lactate; Acetyl phosphate; (R)-Lactate; Acetoacetyl-CoA; (S)-Lactaldehyde; Ethanol; Methylglyoxal; (R)-Lactaldehyde; (R)-2-Hydroxybutane-1,2,4-tricarboxylate; (R)-2-Ethylmalate; alpha-Isopropylmalate; Acetylenedicarboxylate; (R)-S-Lactoylglutathione; 2-Hydroxyethylenedicarboxylate; 2-(alpha-Hydroxyethyl)thiamine diphosphate; Acetyl adenylate; 2-Propylmalate; Enzyme N6-(lipoyl)lysine; Enzyme N6-(dihydrolipoyl)lysine; [Dihydrolipoyllysine-residue acetyltransferase] S-acetyldihydrolipoyllysine

Modules complete in this genome:
- CAM (Crassulacean acid metabolism), dark (M00168)
- Pyruvate oxidation, pyruvate => acetyl-CoA (M00307)

Related pathways:
- Glycolysis / Gluconeogenesis; Citrate cycle (TCA cycle); Fatty acid biosynthesis; Alanine, aspartate and glutamate metabolism; Glycine, serine and threonine metabolism; Valine, leucine and isoleucine biosynthesis; Lysine biosynthesis; Glyoxylate and dicarboxylate metabolism; Propanoate metabolism; Butanoate metabolism; Nicotinate and nicotinamide metabolism
